# 2-Oxocarboxylic acid metabolism - Listeria ivanovii WSLC3009
KEGG pathway liw01210
Organism: Listeria ivanovii WSLC3009 (Prokaryotes > Bacteria > Bacilli > Listeria)
The steps and any description are KEGG's general ones. This genome's genes are matched to them by orthology.
Only part of this genome's gene assignments is listed here.
Class: Pathway map

[Valine/isoleucine biosynthesis, pyruvate => valine / 2-oxobutanoate => isoleucine (module M00019, complete in this genome)]
Step 1: Pyruvate => (S)-2-Acetolactate. (S)-2-Acetolactate + CO2 <=> 2 Pyruvate (R00226, EC 2.2.1.6). Catalysed by acetolactate synthase I/II/III large subunit: AX25_10505, AX25_10615; acetolactate synthase I/III small subunit: AX25_10510.
Step 2: (S)-2-Acetolactate <=> 3-Hydroxy-3-methyl-2-oxobutanoic acid (R05071, EC 1.1.1.86). Catalysed by ketol-acid reductoisomerase: AX25_10515.
Step 3: 3-Hydroxy-3-methyl-2-oxobutanoic acid => (R)-2,3-Dihydroxy-3-methylbutanoate. (R)-2,3-Dihydroxy-3-methylbutanoate + NADP+ <=> 3-Hydroxy-3-methyl-2-oxobutanoic acid + NADPH + H+ (R04440, EC 1.1.1.86). Catalysed by ketol-acid reductoisomerase: AX25_10515.
Alternative to steps 2-3: (S)-2-Acetolactate => (R)-2,3-Dihydroxy-3-methylbutanoate. (R)-2,3-Dihydroxy-3-methylbutanoate + NADP+ <=> (S)-2-Acetolactate + NADPH + H+ (R04439, EC 1.1.1.86). Catalysed by ketol-acid reductoisomerase: AX25_10515.
Step 4: (R)-2,3-Dihydroxy-3-methylbutanoate => 3-Methyl-2-oxobutanoic acid. (R)-2,3-Dihydroxy-3-methylbutanoate <=> 3-Methyl-2-oxobutanoic acid + H2O (R04441, EC 4.2.1.9). Catalysed by dihydroxy-acid dehydratase: AX25_10500.
Step 5: 3-Methyl-2-oxobutanoic acid <=> L-Valine. L-Valine + 2-Oxoglutarate <=> 3-Methyl-2-oxobutanoic acid + L-Glutamate (R01214, EC 2.6.1.42). Catalysed by branched-chain amino acid aminotransferase: AX25_05030.
Step 6: New starting compound: 2-Oxobutanoate => (S)-2-Aceto-2-hydroxybutanoate. Pyruvate + 2-Oxobutanoate <=> (S)-2-Aceto-2-hydroxybutanoate + CO2 (R08648, EC 2.2.1.6). Catalysed by acetolactate synthase I/II/III large subunit: AX25_10505, AX25_10615; acetolactate synthase I/III small subunit: AX25_10510.
Step 7: (S)-2-Aceto-2-hydroxybutanoate <=> (R)-3-Hydroxy-3-methyl-2-oxopentanoate (R05069, EC 1.1.1.86). Catalysed by ketol-acid reductoisomerase: AX25_10515.
Step 8: (R)-3-Hydroxy-3-methyl-2-oxopentanoate => (R)-2,3-Dihydroxy-3-methylpentanoate. (R)-2,3-Dihydroxy-3-methylpentanoate + NADP+ <=> (R)-3-Hydroxy-3-methyl-2-oxopentanoate + NADPH + H+ (R05068, EC 1.1.1.86). Catalysed by ketol-acid reductoisomerase: AX25_10515.
Step 9: (R)-2,3-Dihydroxy-3-methylpentanoate => (S)-3-Methyl-2-oxopentanoic acid. (R)-2,3-Dihydroxy-3-methylpentanoate <=> (S)-3-Methyl-2-oxopentanoic acid + H2O (R05070, EC 4.2.1.9). Catalysed by dihydroxy-acid dehydratase: AX25_10500.
Step 10: (S)-3-Methyl-2-oxopentanoic acid <=> L-Isoleucine. L-Isoleucine + 2-Oxoglutarate <=> (S)-3-Methyl-2-oxopentanoic acid + L-Glutamate (R02199, EC 2.6.1.42). Catalysed by branched-chain amino acid aminotransferase: AX25_05030.

[Citrate cycle, first carbon oxidation, oxaloacetate => 2-oxoglutarate (module M00010, complete in this genome)]
Step 1: Oxaloacetate + Acetyl-CoA => Citrate. Citrate + CoA <=> Acetyl-CoA + H2O + Oxaloacetate (R00351, EC 2.3.3.5). Catalysed by 2-methylcitrate synthase: AX25_08125.
Step 2: Citrate => Isocitrate. Citrate <=> cis-Aconitate + H2O (R01325, EC 4.2.1.3). Catalysed by aconitate hydratase A / 2-methylisocitrate dehydratase: AX25_08560. Then: Isocitrate <=> cis-Aconitate + H2O (R01900, EC 4.2.1.3). Catalysed by aconitate hydratase A / 2-methylisocitrate dehydratase: AX25_08560. Alternatively: Citrate <=> Isocitrate (R01324, EC 4.2.1.3). Catalysed by aconitate hydratase A / 2-methylisocitrate dehydratase: AX25_08560.
Step 3: Isocitrate => 2-Oxoglutarate. Isocitrate + NADP+ <=> Oxalosuccinate + NADPH + H+ (R01899, EC 1.1.1.42). Catalysed by isocitrate dehydrogenase: AX25_08120. Then: Oxalosuccinate <=> 2-Oxoglutarate + CO2 (R00268, EC 1.1.1.42). Catalysed by isocitrate dehydrogenase: AX25_08120. Alternatively: Isocitrate + NADP+ <=> 2-Oxoglutarate + CO2 + NADPH + H+ (R00267, EC 1.1.1.42). Catalysed by isocitrate dehydrogenase: AX25_08120.

[Ornithine biosynthesis, glutamate => ornithine (module M00028, complete in this genome)]
Step 1: L-Glutamate => N-Acetyl-L-glutamate. Acetyl-CoA + L-Glutamate <=> CoA + N-Acetyl-L-glutamate (R00259, EC 2.3.1.1). Catalysed by glutamate N-acetyltransferase / amino-acid N-acetyltransferase: AX25_08245.
Step 2: N-Acetyl-L-glutamate => N-Acetyl-L-glutamate 5-phosphate. ATP + N-Acetyl-L-glutamate <=> ADP + N-Acetyl-L-glutamate 5-phosphate (R02649, EC 2.7.2.8). Catalysed by acetylglutamate kinase: AX25_08240.
Step 3: N-Acetyl-L-glutamate 5-phosphate => N-Acetyl-L-glutamate 5-semialdehyde. N-Acetyl-L-glutamate 5-semialdehyde + Orthophosphate + NADP+ <=> N-Acetyl-L-glutamate 5-phosphate + NADPH + H+ (R03443, EC 1.2.1.38). Catalysed by N-acetyl-gamma-glutamyl-phosphate reductase: AX25_08250.
Step 4: N-Acetyl-L-glutamate 5-semialdehyde => N-Acetylornithine. N-Acetylornithine + 2-Oxoglutarate <=> N-Acetyl-L-glutamate 5-semialdehyde + L-Glutamate (R02283, EC 2.6.1.11). Catalysed by acetylornithine/N-succinyldiaminopimelate aminotransferase: argD (AX25_08235).
Step 5: N-Acetylornithine => L-Ornithine. N-Acetylornithine + L-Glutamate <=> L-Ornithine + N-Acetyl-L-glutamate (R02282, EC 2.3.1.35). Catalysed by glutamate N-acetyltransferase / amino-acid N-acetyltransferase: AX25_08245.

[Leucine biosynthesis, 2-oxoisovalerate => 2-oxoisocaproate (module M00432, complete in this genome)]
Step 1: 3-Methyl-2-oxobutanoic acid + Acetyl-CoA => alpha-Isopropylmalate. alpha-Isopropylmalate + CoA <=> Acetyl-CoA + 3-Methyl-2-oxobutanoic acid + H2O (R01213, EC 2.3.3.13). Catalysed by 2-isopropylmalate synthase: AX25_10520.
Step 2: alpha-Isopropylmalate => (2R,3S)-3-Isopropylmalate. alpha-Isopropylmalate <=> 2-Isopropylmaleate + H2O (R03968, EC 4.2.1.33). Catalysed by 3-isopropylmalate/(R)-2-methylmalate dehydratase large subunit: AX25_10530; 3-isopropylmalate/(R)-2-methylmalate dehydratase small subunit: leuD (AX25_10535). Then: (2R,3S)-3-Isopropylmalate <=> 2-Isopropylmaleate + H2O (R04001, EC 4.2.1.33). Catalysed by 3-isopropylmalate/(R)-2-methylmalate dehydratase large subunit: AX25_10530; 3-isopropylmalate/(R)-2-methylmalate dehydratase small subunit: leuD.
Step 3: (2R,3S)-3-Isopropylmalate => 4-Methyl-2-oxopentanoate. (2R,3S)-3-Isopropylmalate + NAD+ <=> (2S)-2-Isopropyl-3-oxosuccinate + NADH + H+ (R04426, EC 1.1.1.85). Catalysed by 3-isopropylmalate dehydrogenase: AX25_10525. Then: 4-Methyl-2-oxopentanoate + CO2 <=> (2S)-2-Isopropyl-3-oxosuccinate (R01652). Non-enzymatic.

[Pyruvate oxidation, pyruvate => acetyl-CoA (module M00307, complete in this genome)]
Step 1: Pyruvate + Thiamin diphosphate => 2-(alpha-Hydroxyethyl)thiamine diphosphate. Pyruvate + Thiamin diphosphate <=> 2-(alpha-Hydroxyethyl)thiamine diphosphate + CO2 (R00014, EC 1.2.4.1, 2.2.1.6). Catalysed by pyruvate dehydrogenase E1 component subunit alpha: AX25_05390; pyruvate dehydrogenase E1 component subunit beta: AX25_05395; acetolactate synthase I/II/III large subunit: AX25_10505, AX25_10615; acetolactate synthase I/III small subunit: AX25_10510.
Step 2: 2-(alpha-Hydroxyethyl)thiamine diphosphate + Enzyme N6-(lipoyl)lysine <=> [Dihydrolipoyllysine-residue acetyltransferase] S-acetyldihydrolipoyllysine + Thiamin diphosphate (R03270, EC 1.2.4.1). Catalysed by pyruvate dehydrogenase E1 component subunit alpha: AX25_05390; pyruvate dehydrogenase E1 component subunit beta: AX25_05395.
Step 3: [Dihydrolipoyllysine-residue acetyltransferase] S-acetyldihydrolipoyllysine => Acetyl-CoA + Enzyme N6-(dihydrolipoyl)lysine. Acetyl-CoA + Enzyme N6-(dihydrolipoyl)lysine <=> CoA + [Dihydrolipoyllysine-residue acetyltransferase] S-acetyldihydrolipoyllysine (R02569, EC 2.3.1.12). Catalysed by pyruvate dehydrogenase E2 component (dihydrolipoyllysine-residue acetyltransferase): AX25_05400.
Alternative to steps 1-3: Pyruvate => Acetyl-CoA. Pyruvate + CoA + NAD+ <=> Acetyl-CoA + CO2 + NADH + H+ (R00209, EC 1.2.1.104). Catalysed by pyruvate dehydrogenase E1 component subunit alpha: AX25_05390; pyruvate dehydrogenase E1 component subunit beta: AX25_05395; dihydrolipoyl dehydrogenase: AX25_05405, AX25_07090; pyruvate dehydrogenase E2 component (dihydrolipoyllysine-residue acetyltransferase): AX25_05400. Alternatively: 2 Reduced ferredoxin + Acetyl-CoA + CO2 + 2 H+ <=> 2 Oxidized ferredoxin + Pyruvate + CoA (R01196, EC 1.2.7.1). Catalysed by pyruvate-ferredoxin/flavodoxin oxidoreductase: AX25_04205. Alternatively: Pyruvate + CoA + Oxidized flavodoxin <=> Acetyl-CoA + CO2 + Reduced flavodoxin (R10866, EC 1.2.8.1). Catalysed by pyruvate-ferredoxin/flavodoxin oxidoreductase: AX25_04205.
Step 4: Enzyme N6-(dihydrolipoyl)lysine => Enzyme N6-(lipoyl)lysine. Enzyme N6-(dihydrolipoyl)lysine + NAD+ <=> Enzyme N6-(lipoyl)lysine + NADH + H+ (R07618, EC 1.8.1.4). Catalysed by dihydrolipoyl dehydrogenase: AX25_05405, AX25_07090.

[Isoleucine biosynthesis, pyruvate => 2-oxobutanoate (module M00535, partly present)]
Step 1: Pyruvate => (R)-2-Methylmalate. Reaction R07399.
Step 2: (R)-2-Methylmalate => 2-Methylmaleate. (R)-2-Methylmalate <=> 2-Methylmaleate + H2O (R03896, EC 4.2.1.35). Catalysed by 3-isopropylmalate/(R)-2-methylmalate dehydratase large subunit: AX25_10530; 3-isopropylmalate/(R)-2-methylmalate dehydratase small subunit: leuD.
Step 3: 2-Methylmaleate => D-erythro-3-Methylmalate. 2-Methylmaleate + H2O <=> D-erythro-3-Methylmalate (R03898, EC 4.2.1.35). Catalysed by 3-isopropylmalate/(R)-2-methylmalate dehydratase large subunit: AX25_10530; 3-isopropylmalate/(R)-2-methylmalate dehydratase small subunit: leuD.
Step 4: D-erythro-3-Methylmalate => 2-Oxobutanoate. 2-Oxobutanoate + CO2 + NADH + H+ <=> D-erythro-3-Methylmalate + NAD+ (R00994, EC 1.1.1.85). Catalysed by 3-isopropylmalate dehydrogenase: AX25_10525.

[Further reactions]
L-Aspartate => 4-Phospho-L-aspartate. ATP + L-Aspartate <=> ADP + 4-Phospho-L-aspartate (R00480, EC 2.7.2.4). Catalysed by aspartate kinase: AX25_06315, AX25_07470, AX25_12265.
4-Phospho-L-aspartate => L-Aspartate 4-semialdehyde. L-Aspartate 4-semialdehyde + Orthophosphate + NADP+ <=> 4-Phospho-L-aspartate + NADPH + H+ (R02291, EC 1.2.1.11). Catalysed by aspartate-semialdehyde dehydrogenase: AX25_07475.
Links 2-Oxoglutarate + L-Phenylalanine and L-Glutamate + Phenylpyruvate. L-Phenylalanine + 2-Oxoglutarate <=> Phenylpyruvate + L-Glutamate (R00694, EC 2.6.1.1). Catalysed by aspartate aminotransferase: AX25_10065.
Links 2-Oxoglutarate + L-Tyrosine and L-Glutamate + 3-(4-Hydroxyphenyl)pyruvate. L-Tyrosine + 2-Oxoglutarate <=> 3-(4-Hydroxyphenyl)pyruvate + L-Glutamate (R00734, EC 2.6.1.1). Catalysed by aspartate aminotransferase: AX25_10065.
2-Oxoglutarate => Succinyl-CoA. 2-Oxoglutarate + CoA + NAD+ <=> Succinyl-CoA + CO2 + NADH + H+ (R08549, EC 1.2.1.105). Catalysed by dihydrolipoyl dehydrogenase: AX25_05405, AX25_07090.
2-Oxoadipate => Glutaryl-CoA. 2-Oxoadipate + CoA + NAD+ <=> Glutaryl-CoA + CO2 + NADH + H+ (R01933, EC 1.2.1.-). Catalysed by dihydrolipoyl dehydrogenase: AX25_05405, AX25_07090.
(S)-2-Acetolactate => (R)-Acetoin. (S)-2-Acetolactate <=> (R)-Acetoin + CO2 (R02948, EC 4.1.1.5). Catalysed by acetolactate decarboxylase: AX25_10545.
3-Methyl-2-oxobutanoic acid => 2-Methylpropanoyl-CoA. 3-Methyl-2-oxobutanoic acid + CoA + NAD+ <=> 2-Methylpropanoyl-CoA + CO2 + NADH + H+ (R01210, EC 1.2.1.25). Catalysed by 2-oxoisovalerate dehydrogenase E1 component subunit alpha: AX25_07095; 2-oxoisovalerate dehydrogenase E1 component subunit beta: AX25_07100; dihydrolipoyl dehydrogenase: AX25_05405, AX25_07090; 2-oxoisovalerate dehydrogenase E2 component (dihydrolipoyl transacylase): AX25_07105.
2-Oxobutanoate <=> (S)-2-Aminobutanoate. (S)-2-Aminobutanoate + 2-Oxoglutarate <=> 2-Oxobutanoate + L-Glutamate (R10991, EC 2.6.1.42). Catalysed by branched-chain amino acid aminotransferase: AX25_05030.
(S)-3-Methyl-2-oxopentanoic acid => (S)-2-Methylbutanoyl-CoA. (S)-3-Methyl-2-oxopentanoic acid + CoA + NAD+ <=> (S)-2-Methylbutanoyl-CoA + CO2 + NADH + H+ (R03171, EC 1.2.1.25). Catalysed by 2-oxoisovalerate dehydrogenase E1 component subunit alpha: AX25_07095; 2-oxoisovalerate dehydrogenase E1 component subunit beta: AX25_07100; dihydrolipoyl dehydrogenase: AX25_05405, AX25_07090; 2-oxoisovalerate dehydrogenase E2 component (dihydrolipoyl transacylase): AX25_07105.
Oxaloacetate <=> L-Aspartate. L-Aspartate + 2-Oxoglutarate <=> Oxaloacetate + L-Glutamate (R00355, EC 2.6.1.1). Catalysed by aspartate aminotransferase: AX25_10065.
alpha-Isopropylmalate => (2R,3S)-3-Isopropylmalate. (2R,3S)-3-Isopropylmalate <=> alpha-Isopropylmalate (R10170, EC 4.2.1.33). Catalysed by 3-isopropylmalate/(R)-2-methylmalate dehydratase large subunit: AX25_10530; 3-isopropylmalate/(R)-2-methylmalate dehydratase small subunit: leuD.
(2R,3S)-3-Isopropylmalate => 4-Methyl-2-oxopentanoate. (2R,3S)-3-Isopropylmalate + NAD+ <=> 4-Methyl-2-oxopentanoate + CO2 + NADH + H+ (R10052, EC 1.1.1.85). Catalysed by 3-isopropylmalate dehydrogenase: AX25_10525.
4-Methyl-2-oxopentanoate <=> L-Leucine. L-Leucine + 2-Oxoglutarate <=> 4-Methyl-2-oxopentanoate + L-Glutamate (R01090, EC 2.6.1.42). Catalysed by branched-chain amino acid aminotransferase: AX25_05030.
4-Methyl-2-oxopentanoate => 3-Methylbutanoyl-CoA. 4-Methyl-2-oxopentanoate + CoA + NAD+ <=> 3-Methylbutanoyl-CoA + CO2 + NADH + H+ (R01651, EC 1.2.1.25). Catalysed by 2-oxoisovalerate dehydrogenase E1 component subunit alpha: AX25_07095; 2-oxoisovalerate dehydrogenase E1 component subunit beta: AX25_07100; dihydrolipoyl dehydrogenase: AX25_05405, AX25_07090; 2-oxoisovalerate dehydrogenase E2 component (dihydrolipoyl transacylase): AX25_07105.
2-(2'-Methylthio)ethylmalic acid <=> 3-(2'-Methylthio)ethylmalic acid (R08620, EC 4.2.1.170). Catalysed by 3-isopropylmalate/(R)-2-methylmalate dehydratase large subunit: AX25_10530.
Links 2-Oxo-5-methylthiopentanoic acid and Homomethionine. 2-Oxo-5-methylthiopentanoic acid + L-Amino acid <=> Homomethionine + 2-Oxo acid (R08622, EC 2.6.1.-). Catalysed by branched-chain amino acid aminotransferase: AX25_05030.
2-(3'-Methylthio)propylmalic acid <=> 3-(3'-Methylthio)propylmalic acid (R08624, EC 4.2.1.170). Catalysed by 3-isopropylmalate/(R)-2-methylmalate dehydratase large subunit: AX25_10530.
Links 2-Oxo-6-methylthiohexanoic acid and Dihomomethionine. 2-Oxo-6-methylthiohexanoic acid + L-Amino acid <=> Dihomomethionine + 2-Oxo acid (R08626, EC 2.6.1.-). Catalysed by branched-chain amino acid aminotransferase: AX25_05030.
2-(4'-Methylthio)butylmalic acid <=> 3-(4'-Methylthio)butylmalic acid (R08628, EC 4.2.1.170). Catalysed by 3-isopropylmalate/(R)-2-methylmalate dehydratase large subunit: AX25_10530.
2-(5'-Methylthio)pentylmalic acid <=> 3-(5'-Methylthio)pentylmalic acid (R08634, EC 4.2.1.170). Catalysed by 3-isopropylmalate/(R)-2-methylmalate dehydratase large subunit: AX25_10530.
2-(6'-Methylthio)hexylmalic acid <=> 3-(6'-Methylthio)hexylmalic acid (R08641, EC 4.2.1.170). Catalysed by 3-isopropylmalate/(R)-2-methylmalate dehydratase large subunit: AX25_10530.
2-(7'-Methylthio)heptylmalic acid <=> 3-(7'-Methylthio)heptylmalic acid (R08645, EC 4.2.1.170). Catalysed by 3-isopropylmalate/(R)-2-methylmalate dehydratase large subunit: AX25_10530.

[Modules complete in this genome]
Valine/isoleucine biosynthesis, pyruvate => valine / 2-oxobutanoate => isoleucine (M00019)
Ornithine biosynthesis, glutamate => ornithine (M00028)
Citrate cycle, first carbon oxidation, oxaloacetate => 2-oxoglutarate (M00010)
Leucine biosynthesis, 2-oxoisovalerate => 2-oxoisocaproate (M00432)
Pyruvate oxidation, pyruvate => acetyl-CoA (M00307)
